Biosynthesis of secondary metabolites - Luteibacter aegosomaticola (part 1 of 3)
KEGG pathway laes01110
Organism: Luteibacter aegosomaticola (Prokaryotes > Bacteria > other Gammaproteobacteria > Luteibacter)
The steps and any description are KEGG's general ones. This genome's genes are matched to them by orthology.
Class: Pathway map

Valine/isoleucine biosynthesis, pyruvate => valine / 2-oxobutanoate => isoleucine (module M00019, complete in this genome)
1) Pyruvate <=> (S)-2-Acetolactate. (S)-2-Acetolactate + CO2 <=> 2 Pyruvate (R00226, EC 2.2.1.6). Catalysed by acetolactate synthase I/II/III large subunit: ilvB (L2Y96_21350); acetolactate synthase I/III small subunit: ilvN (L2Y96_21355).
2) (S)-2-Acetolactate <=> 3-Hydroxy-3-methyl-2-oxobutanoic acid (R05071, EC 1.1.1.86). Catalysed by ketol-acid reductoisomerase: ilvC (L2Y96_21345).
3) 3-Hydroxy-3-methyl-2-oxobutanoic acid <=> (R)-2,3-Dihydroxy-3-methylbutanoate. (R)-2,3-Dihydroxy-3-methylbutanoate + NADP+ <=> 3-Hydroxy-3-methyl-2-oxobutanoic acid + NADPH + H+ (R04440, EC 1.1.1.86). Catalysed by ketol-acid reductoisomerase: ilvC.
- Alternative to steps 2-3: (S)-2-Acetolactate => (R)-2,3-Dihydroxy-3-methylbutanoate. (R)-2,3-Dihydroxy-3-methylbutanoate + NADP+ <=> (S)-2-Acetolactate + NADPH + H+ (R04439, EC 1.1.1.86). Catalysed by ketol-acid reductoisomerase: ilvC.
4) (R)-2,3-Dihydroxy-3-methylbutanoate <=> 3-Methyl-2-oxobutanoic acid. (R)-2,3-Dihydroxy-3-methylbutanoate <=> 3-Methyl-2-oxobutanoic acid + H2O (R04441, EC 4.2.1.9). Catalysed by dihydroxy-acid dehydratase: ilvD (L2Y96_21340).
5) 3-Methyl-2-oxobutanoic acid <=> L-Valine. L-Valine + 2-Oxoglutarate <=> 3-Methyl-2-oxobutanoic acid + L-Glutamate (R01214, EC 2.6.1.42). Catalysed by branched-chain amino acid aminotransferase: L2Y96_03735, L2Y96_21320.
6) New starting compound: 2-Oxobutanoate <=> (S)-2-Aceto-2-hydroxybutanoate. Pyruvate + 2-Oxobutanoate <=> (S)-2-Aceto-2-hydroxybutanoate + CO2 (R08648, EC 2.2.1.6). Catalysed by acetolactate synthase I/II/III large subunit: ilvB; acetolactate synthase I/III small subunit: ilvN.
7) (S)-2-Aceto-2-hydroxybutanoate <=> (R)-3-Hydroxy-3-methyl-2-oxopentanoate (R05069, EC 1.1.1.86). Catalysed by ketol-acid reductoisomerase: ilvC.
8) (R)-3-Hydroxy-3-methyl-2-oxopentanoate <=> (R)-2,3-Dihydroxy-3-methylpentanoate. (R)-2,3-Dihydroxy-3-methylpentanoate + NADP+ <=> (R)-3-Hydroxy-3-methyl-2-oxopentanoate + NADPH + H+ (R05068, EC 1.1.1.86). Catalysed by ketol-acid reductoisomerase: ilvC.
9) (R)-2,3-Dihydroxy-3-methylpentanoate <=> (S)-3-Methyl-2-oxopentanoic acid. (R)-2,3-Dihydroxy-3-methylpentanoate <=> (S)-3-Methyl-2-oxopentanoic acid + H2O (R05070, EC 4.2.1.9). Catalysed by dihydroxy-acid dehydratase: ilvD.
10) (S)-3-Methyl-2-oxopentanoic acid <=> L-Isoleucine. L-Isoleucine + 2-Oxoglutarate <=> (S)-3-Methyl-2-oxopentanoic acid + L-Glutamate (R02199, EC 2.6.1.42). Catalysed by branched-chain amino acid aminotransferase: L2Y96_03735, L2Y96_21320.

Histidine biosynthesis, PRPP => histidine (module M00026, complete in this genome)
1) 5-Phospho-alpha-D-ribose 1-diphosphate <=> 1-(5-Phospho-D-ribosyl)-ATP. 1-(5-Phospho-D-ribosyl)-ATP + Diphosphate <=> ATP + 5-Phospho-alpha-D-ribose 1-diphosphate (R01071, EC 2.4.2.17). Catalysed by ATP phosphoribosyltransferase: hisG (L2Y96_07520).
2) 1-(5-Phospho-D-ribosyl)-ATP <=> Phosphoribosyl-AMP. 1-(5-Phospho-D-ribosyl)-ATP + H2O <=> Phosphoribosyl-AMP + Diphosphate (R04035, EC 3.6.1.31). Catalysed by phosphoribosyl-AMP cyclohydrolase / phosphoribosyl-ATP pyrophosphohydrolase: hisIE (L2Y96_07555).
3) Phosphoribosyl-AMP <=> 5-(5-Phospho-D-ribosylaminoformimino)-1-(5-phosphoribosyl)-imidazole-4-carboxamide. Phosphoribosyl-AMP + H2O <=> 5-(5-Phospho-D-ribosylaminoformimino)-1-(5-phosphoribosyl)-imidazole-4-carboxamide (R04037, EC 3.5.4.19). Catalysed by phosphoribosyl-AMP cyclohydrolase / phosphoribosyl-ATP pyrophosphohydrolase: hisIE.
4) 5-(5-Phospho-D-ribosylaminoformimino)-1-(5-phosphoribosyl)-imidazole-4-carboxamide <=> N-(5'-Phospho-D-1'-ribulosylformimino)-5-amino-1-(5''-phospho-D-ribosyl)-4-imidazolecarboxamide (R04640, EC 5.3.1.16). Catalysed by phosphoribosylformimino-5-aminoimidazole carboxamide ribotide isomerase: hisA (L2Y96_07545).
5) N-(5'-Phospho-D-1'-ribulosylformimino)-5-amino-1-(5''-phospho-D-ribosyl)-4-imidazolecarboxamide <=> D-erythro-1-(Imidazol-4-yl)glycerol 3-phosphate. N-(5'-Phospho-D-1'-ribulosylformimino)-5-amino-1-(5''-phospho-D-ribosyl)-4-imidazolecarboxamide + L-Glutamine <=> D-erythro-1-(Imidazol-4-yl)glycerol 3-phosphate + 1-(5'-Phosphoribosyl)-5-amino-4-imidazolecarboxamide + L-Glutamate (R04558, EC 4.3.2.10). Catalysed by imidazole glycerol-phosphate synthase subunit HisF: hisF (L2Y96_07550); imidazole glycerol-phosphate synthase subunit HisH: hisH (L2Y96_07540).
6) D-erythro-1-(Imidazol-4-yl)glycerol 3-phosphate <=> 3-(Imidazol-4-yl)-2-oxopropyl phosphate. D-erythro-1-(Imidazol-4-yl)glycerol 3-phosphate <=> 3-(Imidazol-4-yl)-2-oxopropyl phosphate + H2O (R03457, EC 4.2.1.19). Catalysed by imidazoleglycerol-phosphate dehydratase / histidinol-phosphatase: hisB (L2Y96_07535).
7) 3-(Imidazol-4-yl)-2-oxopropyl phosphate <=> L-Histidinol phosphate. L-Histidinol phosphate + 2-Oxoglutarate <=> 3-(Imidazol-4-yl)-2-oxopropyl phosphate + L-Glutamate (R03243, EC 2.6.1.9). Catalysed by histidinol-phosphate aminotransferase: hisC (L2Y96_07530), hisC (L2Y96_07660).
8) L-Histidinol phosphate <=> L-Histidinol. L-Histidinol phosphate + H2O <=> L-Histidinol + Orthophosphate (R03013, EC 3.1.3.15). Catalysed by imidazoleglycerol-phosphate dehydratase / histidinol-phosphatase: hisB; histidinol-phosphatase: hisN (L2Y96_08630), L2Y96_17560.
9) L-Histidinol <=> L-Histidinal. L-Histidinol + NAD+ <=> L-Histidinal + NADH + H+ (R03012, EC 1.1.1.23). Catalysed by histidinol dehydrogenase: hisD (L2Y96_07525).
10) L-Histidinal <=> L-Histidine. L-Histidinal + H2O + NAD+ <=> L-Histidine + NADH + H+ (R01163, EC 1.1.1.23). Catalysed by histidinol dehydrogenase: hisD.

Riboflavin biosynthesis, plants and bacteria, GTP => riboflavin/FMN/FAD (module M00125, complete in this genome)
1) GTP <=> 2,5-Diamino-6-(5-phospho-D-ribosylamino)pyrimidin-4(3H)-one. GTP + 4 H2O <=> Formate + 2,5-Diamino-6-(5-phospho-D-ribosylamino)pyrimidin-4(3H)-one + 2 Orthophosphate (R00425, EC 3.5.4.25). Catalysed by 3,4-dihydroxy 2-butanone 4-phosphate synthase / GTP cyclohydrolase II: ribBA (L2Y96_17620).
2) 2,5-Diamino-6-(5-phospho-D-ribosylamino)pyrimidin-4(3H)-one <=> 5-Amino-6-(5'-phosphoribosylamino)uracil. 2,5-Diamino-6-(5-phospho-D-ribosylamino)pyrimidin-4(3H)-one + H2O <=> 5-Amino-6-(5'-phosphoribosylamino)uracil + Ammonia (R03459, EC 3.5.4.26). Catalysed by diaminohydroxyphosphoribosylaminopyrimidine deaminase / 5-amino-6-(5-phosphoribosylamino)uracil reductase: ribD (L2Y96_17635).
3) 5-Amino-6-(5'-phosphoribosylamino)uracil <=> 5-Amino-6-(5'-phospho-D-ribitylamino)uracil. 5-Amino-6-(5'-phospho-D-ribitylamino)uracil + NADP+ <=> 5-Amino-6-(5'-phosphoribosylamino)uracil + NADPH + H+ (R03458, EC 1.1.1.193). Catalysed by diaminohydroxyphosphoribosylaminopyrimidine deaminase / 5-amino-6-(5-phosphoribosylamino)uracil reductase: ribD.
4) 5-Amino-6-(5'-phospho-D-ribitylamino)uracil <=> 5-Amino-6-(1-D-ribitylamino)uracil. 5-Amino-6-(5'-phospho-D-ribitylamino)uracil + H2O <=> 5-Amino-6-(1-D-ribitylamino)uracil + Orthophosphate (R07280, EC 3.1.3.104). Catalysed by FMN hydrolase / 5-amino-6-(5-phospho-D-ribitylamino)uracil phosphatase: L2Y96_19275.
5) New starting compound: D-Ribulose 5-phosphate <=> L-3,4-Dihydroxybutan-2-one 4-phosphate. D-Ribulose 5-phosphate <=> L-3,4-Dihydroxybutan-2-one 4-phosphate + Formate (R07281, EC 4.1.99.12). Catalysed by 3,4-dihydroxy 2-butanone 4-phosphate synthase / GTP cyclohydrolase II: ribBA.
6) 5-Amino-6-(1-D-ribitylamino)uracil + L-3,4-Dihydroxybutan-2-one 4-phosphate <=> 6,7-Dimethyl-8-(D-ribityl)lumazine. 5-Amino-6-(1-D-ribitylamino)uracil + L-3,4-Dihydroxybutan-2-one 4-phosphate <=> 6,7-Dimethyl-8-(D-ribityl)lumazine + 2 H2O + Orthophosphate (R04457, EC 2.5.1.78). Catalysed by 6,7-dimethyl-8-ribityllumazine synthase: ribE (L2Y96_17610).
7) 6,7-Dimethyl-8-(D-ribityl)lumazine <=> Riboflavin. 2 6,7-Dimethyl-8-(D-ribityl)lumazine <=> Riboflavin + 5-Amino-6-(1-D-ribitylamino)uracil (R00066, EC 2.5.1.9). Catalysed by riboflavin synthase: L2Y96_17625.
8) Riboflavin <=> FMN. ATP + Riboflavin <=> ADP + FMN (R00549, EC 2.7.1.26). Catalysed by riboflavin kinase / FMN adenylyltransferase: L2Y96_16015.
9) FMN <=> FAD. ATP + FMN <=> Diphosphate + FAD (R00161, EC 2.7.7.2). Catalysed by riboflavin kinase / FMN adenylyltransferase: L2Y96_16015.

Heme biosynthesis, plants and bacteria, glutamate => heme (module M00121, complete in this genome)
1) L-Glutamate <=> L-Glutamyl-tRNA(Glu). tRNA(Glu) + L-Glutamate + ATP <=> L-Glutamyl-tRNA(Glu) + Diphosphate + AMP (R05578, EC 6.1.1.17). Catalysed by glutamyl-tRNA synthetase: gltX (L2Y96_08715).
2) L-Glutamyl-tRNA(Glu) <=> (S)-4-Amino-5-oxopentanoate. L-Glutamyl-tRNA(Glu) + NADPH + H+ <=> (S)-4-Amino-5-oxopentanoate + tRNA(Glu) + NADP+ (R04109, EC 1.2.1.70). Catalysed by glutamyl-tRNA reductase: hemA (L2Y96_05465).
3) (S)-4-Amino-5-oxopentanoate <=> 5-Aminolevulinate. 5-Aminolevulinate <=> (S)-4-Amino-5-oxopentanoate (R02272, EC 5.4.3.8). Catalysed by glutamate-1-semialdehyde 2,1-aminomutase: hemL (L2Y96_19620).
4) 5-Aminolevulinate <=> Porphobilinogen. 2 5-Aminolevulinate <=> Porphobilinogen + 2 H2O (R00036, EC 4.2.1.24). Catalysed by porphobilinogen synthase: hemB (L2Y96_02145).
5) Porphobilinogen <=> Hydroxymethylbilane. 4 Porphobilinogen + H2O <=> Hydroxymethylbilane + 4 Ammonia (R00084, EC 2.5.1.61). Catalysed by hydroxymethylbilane synthase: hemC (L2Y96_22490).
6) Hydroxymethylbilane <=> Uroporphyrinogen III. Hydroxymethylbilane <=> Uroporphyrinogen III + H2O (R03165, EC 4.2.1.75). Catalysed by uroporphyrinogen-III synthase: L2Y96_02960.
7) Uroporphyrinogen III <=> Coproporphyrinogen III. Uroporphyrinogen III <=> Coproporphyrinogen III + 4 CO2 (R03197, EC 4.1.1.37). Catalysed by uroporphyrinogen decarboxylase: hemE (L2Y96_06460).
8) Coproporphyrinogen III <=> Protoporphyrinogen IX. Coproporphyrinogen III + Oxygen <=> Protoporphyrinogen IX + 2 CO2 + 2 H2O (R03220, EC 1.3.3.3). Catalysed by coproporphyrinogen III oxidase: hemF (L2Y96_01505).
9) Protoporphyrinogen IX => Protoporphyrin. Protoporphyrinogen IX + 3 Acceptor <=> Protoporphyrin + 3 Reduced acceptor (R12605, EC 1.3.99.-). Catalysed by protoporphyrinogen IX oxidase: L2Y96_06910.
10) Protoporphyrin <=> Heme. Protoporphyrin + Fe2+ <=> Heme + 2 H+ (R00310, EC 4.98.1.1). Catalysed by protoporphyrin/coproporphyrin ferrochelatase: hemH (L2Y96_20235).

Shikimate pathway, phosphoenolpyruvate + erythrose-4P => chorismate (module M00022, complete in this genome)
1) Phosphoenolpyruvate + D-Erythrose 4-phosphate <=> 2-Dehydro-3-deoxy-D-arabino-heptonate 7-phosphate. Phosphoenolpyruvate + D-Erythrose 4-phosphate + H2O <=> 2-Dehydro-3-deoxy-D-arabino-heptonate 7-phosphate + Orthophosphate (R01826, EC 2.5.1.54). Catalysed by 3-deoxy-7-phosphoheptulonate synthase: L2Y96_05770.
2) 2-Dehydro-3-deoxy-D-arabino-heptonate 7-phosphate <=> 3-Dehydroquinate. 2-Dehydro-3-deoxy-D-arabino-heptonate 7-phosphate <=> 3-Dehydroquinate + Orthophosphate (R03083, EC 4.2.3.4). Catalysed by 3-dehydroquinate synthase: aroB (L2Y96_06470).
3) 3-Dehydroquinate <=> 3-Dehydroshikimate. 3-Dehydroquinate <=> 3-Dehydroshikimate + H2O (R03084, EC 4.2.1.10). Catalysed by 3-dehydroquinate dehydratase II: aroQ (L2Y96_03095).
4) 3-Dehydroshikimate <=> Shikimate. Shikimate + NADP+ <=> 3-Dehydroshikimate + NADPH + H+ (R02413, EC 1.1.1.25). Catalysed by shikimate dehydrogenase: aroE (L2Y96_22700).
5) Shikimate <=> Shikimate 3-phosphate. ATP + Shikimate <=> ADP + Shikimate 3-phosphate (R02412, EC 2.7.1.71). Catalysed by shikimate kinase: L2Y96_06475.
6) Shikimate 3-phosphate <=> 5-O-(1-Carboxyvinyl)-3-phosphoshikimate. Phosphoenolpyruvate + Shikimate 3-phosphate <=> Orthophosphate + 5-O-(1-Carboxyvinyl)-3-phosphoshikimate (R03460, EC 2.5.1.19). Catalysed by 3-phosphoshikimate 1-carboxyvinyltransferase: aroA (L2Y96_07665).
7) 5-O-(1-Carboxyvinyl)-3-phosphoshikimate <=> Chorismate. 5-O-(1-Carboxyvinyl)-3-phosphoshikimate <=> Chorismate + Orthophosphate (R01714, EC 4.2.3.5). Catalysed by chorismate synthase: aroC (L2Y96_08650).

Tryptophan biosynthesis, chorismate => tryptophan (module M00023, complete in this genome)
1) Chorismate <=> Anthranilate. Chorismate + Ammonia <=> Anthranilate + Pyruvate + H2O (R00985, EC 4.1.3.27). Catalysed by anthranilate synthase component I: trpE (L2Y96_19315); anthranilate synthase component II: L2Y96_02725. Alternatively: Chorismate + L-Glutamine <=> Anthranilate + Pyruvate + L-Glutamate (R00986, EC 4.1.3.27). Catalysed by anthranilate synthase component I: trpE; anthranilate synthase component II: L2Y96_02725.
2) Anthranilate <=> N-(5-Phospho-D-ribosyl)anthranilate. N-(5-Phospho-D-ribosyl)anthranilate + Diphosphate <=> Anthranilate + 5-Phospho-alpha-D-ribose 1-diphosphate (R01073, EC 2.4.2.18). Catalysed by anthranilate phosphoribosyltransferase: trpD (L2Y96_02730).
3) N-(5-Phospho-D-ribosyl)anthranilate <=> 1-(2-Carboxyphenylamino)-1-deoxy-D-ribulose 5-phosphate (R03509, EC 5.3.1.24). Catalysed by phosphoribosylanthranilate isomerase: L2Y96_08680.
4) 1-(2-Carboxyphenylamino)-1-deoxy-D-ribulose 5-phosphate <=> Indoleglycerol phosphate. 1-(2-Carboxyphenylamino)-1-deoxy-D-ribulose 5-phosphate <=> Indoleglycerol phosphate + CO2 + H2O (R03508, EC 4.1.1.48). Catalysed by indole-3-glycerol phosphate synthase: trpC (L2Y96_02735).
5) Indoleglycerol phosphate <=> L-Tryptophan. L-Serine + Indoleglycerol phosphate <=> L-Tryptophan + D-Glyceraldehyde 3-phosphate + H2O (R02722, EC 4.2.1.20). Catalysed by tryptophan synthase alpha chain: trpA (L2Y96_08690); tryptophan synthase beta chain: trpB (L2Y96_08685).

Glyoxylate cycle (module M00012, complete in this genome)
1) Acetyl-CoA + Oxaloacetate <=> Citrate. Citrate + CoA <=> Acetyl-CoA + H2O + Oxaloacetate (R00351, EC 2.3.3.1, 2.3.3.5). Catalysed by citrate synthase: L2Y96_03150; 2-methylcitrate synthase: prpC (L2Y96_05875).
2) Citrate <=> cis-Aconitate. Citrate <=> cis-Aconitate + H2O (R01325, EC 4.2.1.3). Catalysed by aconitate hydratase: acnA (L2Y96_07600).
3) cis-Aconitate <=> Isocitrate. Isocitrate <=> cis-Aconitate + H2O (R01900, EC 4.2.1.3). Catalysed by aconitate hydratase: acnA.
4) Isocitrate <=> Glyoxylate. Isocitrate <=> Succinate + Glyoxylate (R00479, EC 4.1.3.1). Catalysed by isocitrate/methylisocitrate lyase: aceA (L2Y96_01555).
5) Acetyl-CoA + Glyoxylate <=> (S)-Malate. (S)-Malate + CoA <=> Acetyl-CoA + H2O + Glyoxylate (R00472, EC 2.3.3.9). Catalysed by malate synthase: aceB (L2Y96_01560).
6) (S)-Malate <=> Oxaloacetate. (S)-Malate + NAD+ <=> Oxaloacetate + NADH + H+ (R00342, EC 1.1.1.37). Catalysed by malate dehydrogenase: L2Y96_08955.

Threonine biosynthesis, aspartate => homoserine => threonine (module M00018, complete in this genome)
1) L-Aspartate <=> 4-Phospho-L-aspartate. ATP + L-Aspartate <=> ADP + 4-Phospho-L-aspartate (R00480, EC 2.7.2.4). Catalysed by bifunctional diaminopimelate decarboxylase / aspartate kinase: L2Y96_17500.
2) 4-Phospho-L-aspartate <=> L-Aspartate 4-semialdehyde. L-Aspartate 4-semialdehyde + Orthophosphate + NADP+ <=> 4-Phospho-L-aspartate + NADPH + H+ (R02291, EC 1.2.1.11). Catalysed by aspartate-semialdehyde dehydrogenase: L2Y96_08660.
3) L-Aspartate 4-semialdehyde <=> L-Homoserine. L-Homoserine + NAD+ <=> L-Aspartate 4-semialdehyde + NADH + H+ (R01773, EC 1.1.1.3). Catalysed by homoserine dehydrogenase: L2Y96_17185. Alternatively: L-Homoserine + NADP+ <=> L-Aspartate 4-semialdehyde + NADPH + H+ (R01775, EC 1.1.1.3). Catalysed by homoserine dehydrogenase: L2Y96_17185.
4) L-Homoserine <=> O-Phospho-L-homoserine. ATP + L-Homoserine <=> ADP + O-Phospho-L-homoserine (R01771, EC 2.7.1.39). Catalysed by homoserine kinase: L2Y96_21255.
5) O-Phospho-L-homoserine <=> L-Threonine. O-Phospho-L-homoserine + H2O <=> L-Threonine + Orthophosphate (R01466, EC 4.2.3.1). Catalysed by threonine synthase: thrC (L2Y96_21260).

Pantothenate biosynthesis, valine/L-aspartate => pantothenate (module M00119, complete in this genome)
1) L-Valine <=> 3-Methyl-2-oxobutanoic acid. Reaction R01214 (L2Y96_03735, L2Y96_21320), as in step 5 of module M00019.
2) 3-Methyl-2-oxobutanoic acid <=> 2-Dehydropantoate. 5,10-Methylenetetrahydrofolate + 3-Methyl-2-oxobutanoic acid + H2O <=> Tetrahydrofolate + 2-Dehydropantoate (R01226, EC 2.1.2.11). Catalysed by 3-methyl-2-oxobutanoate hydroxymethyltransferase: panB (L2Y96_14785).
3) 2-Dehydropantoate <=> (R)-Pantoate. (R)-Pantoate + NADP+ <=> 2-Dehydropantoate + NADPH + H+ (R02472, EC 1.1.1.169). Catalysed by 2-dehydropantoate 2-reductase: panE (L2Y96_14695).
4) New starting compound: L-Aspartate <=> beta-Alanine. L-Aspartate <=> beta-Alanine + CO2 (R00489, EC 4.1.1.11). Catalysed by aspartate 1-decarboxylase: L2Y96_14775.
5) (R)-Pantoate + beta-Alanine <=> Pantothenate. ATP + (R)-Pantoate + beta-Alanine <=> AMP + Diphosphate + Pantothenate (R02473, EC 6.3.2.1). Catalysed by pantoate--beta-alanine ligase: panC (L2Y96_14780).

dTDP-L-Rha biosynthesis, Glc-1P => dTDP-L-Rha (module M00793, complete in this genome)
1) D-Glucose 1-phosphate <=> dTDP-glucose. dTTP + D-Glucose 1-phosphate <=> Diphosphate + dTDP-glucose (R02328, EC 2.7.7.24). Catalysed by glucose-1-phosphate thymidylyltransferase: rfbA (L2Y96_04795).
2) dTDP-glucose <=> dTDP-4-oxo-6-deoxy-D-glucose. dTDP-glucose <=> dTDP-4-oxo-6-deoxy-D-glucose + H2O (R06513, EC 4.2.1.46). Catalysed by dTDP-glucose 4,6-dehydratase: rfbB (L2Y96_04800).
3) dTDP-4-oxo-6-deoxy-D-glucose <=> dTDP-4-dehydro-beta-L-rhamnose (R06514, EC 5.1.3.13). Catalysed by dTDP-4-dehydrorhamnose 3,5-epimerase: rfbC (L2Y96_04790).
4) dTDP-4-dehydro-beta-L-rhamnose <=> dTDP-L-rhamnose. dTDP-L-rhamnose + NADP+ <=> dTDP-4-dehydro-beta-L-rhamnose + NADPH + H+ (R02777, EC 1.1.1.133). Catalysed by dTDP-4-dehydrorhamnose reductase: rfbD (L2Y96_04785).

Phenylalanine biosynthesis, chorismate => phenylpyruvate => phenylalanine (module M00024, complete in this genome)
1) Chorismate <=> Prephenate (R01715, EC 5.4.99.5). Catalysed by chorismate mutase / prephenate dehydratase: pheA (L2Y96_07655).
2) Prephenate <=> Phenylpyruvate. Prephenate <=> Phenylpyruvate + H2O + CO2 (R01373, EC 4.2.1.51). Catalysed by chorismate mutase / prephenate dehydratase: pheA.
3) Phenylpyruvate <=> L-Phenylalanine. L-Phenylalanine + 2-Oxoglutarate <=> Phenylpyruvate + L-Glutamate (R00694, EC 2.6.1.1, 2.6.1.57, 2.6.1.9). Catalysed by aspartate aminotransferase: L2Y96_08950; histidinol-phosphate aminotransferase: hisC; aromatic-amino-acid transaminase: L2Y96_01945.

Cysteine biosynthesis, serine => cysteine (module M00021, complete in this genome)
1) L-Serine <=> O-Acetyl-L-serine. L-Serine + Acetyl-CoA <=> O-Acetyl-L-serine + CoA (R00586, EC 2.3.1.30). Catalysed by serine O-acetyltransferase: L2Y96_11710.
2) O-Acetyl-L-serine + Hydrogen sulfide <=> L-Cysteine. O-Acetyl-L-serine + Hydrogen sulfide <=> L-Cysteine + Acetate (R00897, EC 2.5.1.47). Catalysed by cysteine synthase: L2Y96_17200, cysK (L2Y96_20090).

C5 isoprenoid biosynthesis, non-mevalonate pathway (module M00096, partly present)
1) D-Glyceraldehyde 3-phosphate + Pyruvate <=> 1-Deoxy-D-xylulose 5-phosphate. Pyruvate + D-Glyceraldehyde 3-phosphate <=> 1-Deoxy-D-xylulose 5-phosphate + CO2 (R05636, EC 2.2.1.7). Catalysed by 1-deoxy-D-xylulose-5-phosphate synthase: dxs (L2Y96_17770).
2) 1-Deoxy-D-xylulose 5-phosphate <=> 2-C-Methyl-D-erythritol 4-phosphate. 2-C-Methyl-D-erythritol 4-phosphate + NADP+ <=> 1-Deoxy-D-xylulose 5-phosphate + NADPH + H+ (R05688, EC 1.1.1.267). Catalysed by 1-deoxy-D-xylulose-5-phosphate reductoisomerase: L2Y96_16945.
3) 2-C-Methyl-D-erythritol 4-phosphate <=> 4-(Cytidine 5'-diphospho)-2-C-methyl-D-erythritol. 2-C-Methyl-D-erythritol 4-phosphate + CTP <=> 4-(Cytidine 5'-diphospho)-2-C-methyl-D-erythritol + Diphosphate (R05633, EC 2.7.7.60). Catalysed by 2-C-methyl-D-erythritol 4-phosphate cytidylyltransferase: ispD (L2Y96_14740).
4) 4-(Cytidine 5'-diphospho)-2-C-methyl-D-erythritol <=> 2-Phospho-4-(cytidine 5'-diphospho)-2-C-methyl-D-erythritol. 4-(Cytidine 5'-diphospho)-2-C-methyl-D-erythritol + ATP <=> 2-Phospho-4-(cytidine 5'-diphospho)-2-C-methyl-D-erythritol + ADP (R05634, EC 2.7.1.148). Catalysed by 4-diphosphocytidyl-2-C-methyl-D-erythritol kinase: ispE (L2Y96_05480).
5) 2-Phospho-4-(cytidine 5'-diphospho)-2-C-methyl-D-erythritol <=> 2-C-Methyl-D-erythritol 2,4-cyclodiphosphate. 2-Phospho-4-(cytidine 5'-diphospho)-2-C-methyl-D-erythritol <=> 2-C-Methyl-D-erythritol 2,4-cyclodiphosphate + CMP (R05637, EC 4.6.1.12). Catalysed by 2-C-methyl-D-erythritol 2,4-cyclodiphosphate synthase: ispF (L2Y96_14735).
6) 2-C-Methyl-D-erythritol 2,4-cyclodiphosphate <=> 1-Hydroxy-2-methyl-2-butenyl 4-diphosphate. 2-C-Methyl-D-erythritol 2,4-cyclodiphosphate + 2 Reduced ferredoxin <=> 1-Hydroxy-2-methyl-2-butenyl 4-diphosphate + H2O + 2 Oxidized ferredoxin (R08689, EC 1.17.7.1). Catalysed by (E)-4-hydroxy-3-methylbut-2-enyl-diphosphate synthase: ispG (L2Y96_09880). Alternatively: 1-Hydroxy-2-methyl-2-butenyl 4-diphosphate + H2O + Oxidized flavodoxin <=> 2-C-Methyl-D-erythritol 2,4-cyclodiphosphate + Reduced flavodoxin (R10859, EC 1.17.7.3). Catalysed by (E)-4-hydroxy-3-methylbut-2-enyl-diphosphate synthase: ispG.
7) 1-Hydroxy-2-methyl-2-butenyl 4-diphosphate <=> Isopentenyl diphosphate. 1-Hydroxy-2-methyl-2-butenyl 4-diphosphate + 2 Reduced ferredoxin + 2 H+ <=> Isopentenyl diphosphate + 2 Oxidized ferredoxin + H2O (R05884, EC 1.17.7.4). Catalysed by 4-hydroxy-3-methylbut-2-en-1-yl diphosphate reductase: ispH (L2Y96_16000).
8) Isopentenyl diphosphate <=> Dimethylallyl diphosphate. Reaction R01123. No gene is listed for this step.

Lysine biosynthesis, DAP aminotransferase pathway, aspartate => lysine (module M00527, partly present)
1) L-Aspartate <=> 4-Phospho-L-aspartate. Reaction R00480 (L2Y96_17500), as in step 1 of module M00018.
2) 4-Phospho-L-aspartate <=> L-Aspartate 4-semialdehyde. Reaction R02291 (L2Y96_08660), as in step 2 of module M00018.
3) L-Aspartate 4-semialdehyde <=> (2S,4S)-4-Hydroxy-2,3,4,5-tetrahydrodipicolinate. L-Aspartate 4-semialdehyde + Pyruvate <=> (2S,4S)-4-Hydroxy-2,3,4,5-tetrahydrodipicolinate + H2O (R10147, EC 4.3.3.7). Catalysed by 4-hydroxy-tetrahydrodipicolinate synthase: dapA (L2Y96_14815).
4) (2S,4S)-4-Hydroxy-2,3,4,5-tetrahydrodipicolinate <=> 2,3,4,5-Tetrahydrodipicolinate. 2,3,4,5-Tetrahydrodipicolinate + NAD+ + H2O <=> (2S,4S)-4-Hydroxy-2,3,4,5-tetrahydrodipicolinate + NADH + H+ (R04198, EC 1.17.1.8). Catalysed by 4-hydroxy-tetrahydrodipicolinate reductase: dapB (L2Y96_13665). Alternatively: 2,3,4,5-Tetrahydrodipicolinate + NADP+ + H2O <=> (2S,4S)-4-Hydroxy-2,3,4,5-tetrahydrodipicolinate + NADPH + H+ (R04199, EC 1.17.1.8). Catalysed by 4-hydroxy-tetrahydrodipicolinate reductase: dapB.
5) 2,3,4,5-Tetrahydrodipicolinate <=> LL-2,6-Diaminoheptanedioate. Reaction R07613. No gene is listed for this step.
6) LL-2,6-Diaminoheptanedioate <=> meso-2,6-Diaminoheptanedioate (R02735, EC 5.1.1.7). Catalysed by diaminopimelate epimerase: dapF (L2Y96_22730).
7) meso-2,6-Diaminoheptanedioate <=> L-Lysine. meso-2,6-Diaminoheptanedioate <=> L-Lysine + CO2 (R00451, EC 4.1.1.20). Catalysed by bifunctional diaminopimelate decarboxylase / aspartate kinase: L2Y96_17500.

Ubiquinone biosynthesis, prokaryotes, chorismate (+ polyprenyl-PP) => ubiquinol (module M00117, partly present)
1) Chorismate <=> 4-Hydroxybenzoate. 4-Hydroxybenzoate + Pyruvate <=> Chorismate (R01302, EC 4.1.3.40). Catalysed by chorismate lyase / 3-hydroxybenzoate synthase: L2Y96_01455.
2) 4-Hydroxybenzoate + all-trans-Polyprenyl diphosphate <=> 4-Hydroxy-3-polyprenylbenzoate. all-trans-Polyprenyl diphosphate + 4-Hydroxybenzoate <=> 4-Hydroxy-3-polyprenylbenzoate + Diphosphate (R05000, EC 2.5.1.39). Catalysed by 4-hydroxybenzoate polyprenyltransferase: ubiA (L2Y96_21405).
3) 4-Hydroxy-3-polyprenylbenzoate <=> 2-Polyprenylphenol. Reaction R04985. No gene is listed for this step.
4) 2-Polyprenylphenol <=> 2-Polyprenyl-6-hydroxyphenol. Reaction R08768. No gene is listed for this step.
5) 2-Polyprenyl-6-hydroxyphenol <=> 2-Polyprenyl-6-methoxyphenol. 2-Polyprenyl-6-hydroxyphenol + S-Adenosyl-L-methionine <=> 2-Polyprenyl-6-methoxyphenol + S-Adenosyl-L-homocysteine (R08769, EC 2.1.1.222). Catalysed by 2-polyprenyl-6-hydroxyphenyl methylase / 3-demethylubiquinone-9 3-methyltransferase: ubiG (L2Y96_15340).
6) 2-Polyprenyl-6-methoxyphenol <=> 2-Methoxy-6-all-trans-polyprenyl-1,4-benzoquinol. 2-Polyprenyl-6-methoxyphenol + Oxygen <=> 2-Methoxy-6-all-trans-polyprenyl-1,4-benzoquinol + H2O (R12658, EC 1.14.13.-). Catalysed by 2-octaprenyl-6-methoxyphenol hydroxylase: ubiH (L2Y96_18570).
7) 2-Methoxy-6-all-trans-polyprenyl-1,4-benzoquinol <=> 5-Methoxy-2-methyl-3-(all-trans-polyprenyl)benzene-1,4-diol. S-Adenosyl-L-methionine + 2-Methoxy-6-all-trans-polyprenyl-1,4-benzoquinol <=> S-Adenosyl-L-homocysteine + 5-Methoxy-2-methyl-3-(all-trans-polyprenyl)benzene-1,4-diol (R09737, EC 2.1.1.201). Catalysed by demethylmenaquinone methyltransferase / 2-methoxy-6-polyprenyl-1,4-benzoquinol methylase: ubiE (L2Y96_01970).
8) 5-Methoxy-2-methyl-3-(all-trans-polyprenyl)benzene-1,4-diol <=> 3-Demethylubiquinol. 5-Methoxy-2-methyl-3-(all-trans-polyprenyl)benzene-1,4-diol + Reduced acceptor + Oxygen <=> 3-Demethylubiquinol + Acceptor + H2O (R12067, EC 1.14.99.60). Catalysed by 3-demethoxyubiquinol 3-hydroxylase: L2Y96_18565; 3-demethoxyubiquinol 3-hydroxylase: coq7 (L2Y96_02760).
9) 3-Demethylubiquinol <=> Ubiquinol. S-Adenosyl-L-methionine + 3-Demethylubiquinol <=> S-Adenosyl-L-homocysteine + Ubiquinol (R12657, EC 2.1.1.64). Catalysed by 2-polyprenyl-6-hydroxyphenyl methylase / 3-demethylubiquinone-9 3-methyltransferase: ubiG.

Ornithine-ammonia cycle (module M00978, partly present)
1) Ammonia <=> L-Glutamine. ATP + L-Glutamate + Ammonia <=> ADP + Orthophosphate + L-Glutamine (R00253, EC 6.3.1.2). Catalysed by glutamine synthetase: glnA (L2Y96_00645).
